A KEGG organism pathway
Organism: Synechococcus sp. JA-3-3Ab (Prokaryotes > Bacteria > Cyanobacteriota > Synechococcus)
The steps and any description are KEGG's general ones. This genome's genes are matched to them by orthology.

Reactions:
* L-Glutamate => L-Glutamyl 5-phosphate. ATP + L-Glutamate <=> ADP + L-Glutamyl 5-phosphate (R00239, EC 2.7.2.11). Catalysed by glutamate 5-kinase: proB (CYA_2177).
* L-Glutamyl 5-phosphate => L-Glutamate 5-semialdehyde. L-Glutamate 5-semialdehyde + Orthophosphate + NADP+ <=> L-Glutamyl 5-phosphate + NADPH + H+ (R03313, EC 1.2.1.41). Catalysed by glutamate-5-semialdehyde dehydrogenase: CYA_0496, proA (CYA_2820).

The pathway described above: Carbapenem biosynthesis - Synechococcus sp. JA-3-3Ab
KEGG pathway cya00332
Class: Metabolism > Biosynthesis of other secondary metabolites
